Glyoxylate and dicarboxylate metabolism in Gardnerella vaginalis
Subsystem of 2702.506 (emmamglass/bacterialvaginosis_interactions), a genome-scale metabolic model of Gardnerella vaginalis. It holds 3 reactions and 4 genes.
The model file names no subsystems; reactions are grouped by the subsystem or pathway that their identifiers have in BiGG, VMH, KEGG or MetaCyc, so a group may be only a fragment of its pathway.
Gene identifiers with a prefix, such as cgy:CGLY_10085, appear to be sequence matches in KEGG and can belong to other species.

1. Phosphoglycolate Phosphatase, Glyoxysomal (rxn35247_c), EC 3.1.3.18
   2-Phosphoglycolate + H2O => Glycolate + Phosphate  (cytosol)
   Genes: cgy:CGLY_10085 or gvh:HMPREF9231_0751

2. Formyltetrahydrofolate Hydrolase (rxn32194_c), EC 3.5.1.10
   H2O + 10-Formyltetrahydrofolate <=> Formate + Tetrahydrofolate + H+  (cytosol)
   Genes: hae:halTADL_3051

3. 1,2-Ethanediol:Nad+ Oxidoreductase (rxn01305_c), EC 1.1.1.77
   1,2-Ethanediol + NAD <=> NADH + H+ + Glycolaldehyde  (cytosol)
   Genes: gvh:HMPREF9231_0868